One subsystem of GCA_000828055.2 (dienerlab/2026_strain_course), a genome-scale metabolic model of an organism or community that the file does not name: 13 reactions and 21 genes.

reaction | equation | compartment | EC | gene rule | PMID
ATP phosphohydrolase (disaccharide-importing) | H2O [cytosol] + ATP [cytosol] + LACT [extracellular space] => Phosphate [cytosol] + H+ [cytosol] + ADP [cytosol] + LACT [cytosol] | several | 7.5.2.2 | CP010523_2_1892 or CP010523_2_2116 or CP010523_2_2295 or CP010523_2_299 or CP010523_2_3243 or CP010523_2_3488 or CP010523_2_3956 or CP010523_2_4566 or CP010523_2_4816 or CP010523_2_853 | -
Lactose galactohydrolase | H2O + LACT => D-Glucose + Galactose | cytosol | 3.2.1.108 | CP010523_2_1027 or CP010523_2_1044 or CP010523_2_1290 or CP010523_2_1553 or CP010523_2_2258 or CP010523_2_2446 or CP010523_2_2631 or CP010523_2_3951 or CP010523_2_4633 or CP010523_2_776 | -
Lactose galactohydrolase | H2O + LACT => Galactose + ALPHA-D-GLUCOSE | cytosol | 3.2.1.108 | CP010523_2_1027 or CP010523_2_1044 or CP010523_2_1290 or CP010523_2_1553 or CP010523_2_2258 or CP010523_2_2446 or CP010523_2_2631 or CP010523_2_3951 or CP010523_2_4633 or CP010523_2_776 | -
Lactose galactohydrolase | H2O + LACT => beta D-Galactose + ALPHA-D-GLUCOSE | cytosol | 3.2.1.108 | CP010523_2_2631 or CP010523_2_3951 or CP010523_2_4633 | -
Lactase | H2O + LACT => beta-D-Glucose + beta D-Galactose | cytosol | 3.2.1.108 | CP010523_2_2631 or CP010523_2_3951 or CP010523_2_4633 | -
ATP phosphohydrolase (disaccharide-importing) | H2O [cytosol] + ATP [cytosol] + Amylotriose [extracellular space] => Phosphate [cytosol] + H+ [cytosol] + ADP [cytosol] + Amylotriose [cytosol] | several | 7.5.2.1 | CP010523_2_1892 or CP010523_2_2116 or CP010523_2_2295 or CP010523_2_299 or CP010523_2_3243 or CP010523_2_3488 or CP010523_2_3956 or CP010523_2_4566 or CP010523_2_4782 or CP010523_2_4816 or CP010523_2_853 | -
ATP phosphohydrolase (disaccharide-importing) | H2O [cytosol] + ATP [cytosol] + Maltoheptaose [extracellular space] => Phosphate [cytosol] + H+ [cytosol] + ADP [cytosol] + Maltoheptaose [cytosol] | several | 7.5.2.2 | CP010523_2_1892 or CP010523_2_2116 or CP010523_2_2295 or CP010523_2_299 or CP010523_2_3488 or CP010523_2_3956 or CP010523_2_4566 or CP010523_2_4816 or CP010523_2_853 | -
ATP phosphohydrolase (disaccharide-importing) | H2O [cytosol] + ATP [cytosol] + TRHL [extracellular space] => Phosphate [cytosol] + H+ [cytosol] + TRHL [cytosol] + ADP [cytosol] | several | 7.5.2.2 | CP010523_2_1892 or CP010523_2_2116 or CP010523_2_2295 or CP010523_2_299 or CP010523_2_3488 or CP010523_2_3956 or CP010523_2_4566 or CP010523_2_4816 or CP010523_2_853 | -
ATP phosphohydrolase (disaccharide-importing) | H2O [cytosol] + ATP [cytosol] + Stachyose [extracellular space] => Phosphate [cytosol] + H+ [cytosol] + ADP [cytosol] + Stachyose [cytosol] | several | 7.5.2.2 | CP010523_2_1892 or CP010523_2_2116 or CP010523_2_2295 or CP010523_2_299 or CP010523_2_3488 or CP010523_2_3956 or CP010523_2_4566 or CP010523_2_4816 or CP010523_2_853 | -
ATP phosphohydrolase (lbeta-lactose importing) | H2O [cytosol] + ATP [cytosol] + beta-Lactose [extracellular space] => Phosphate [cytosol] + H+ [cytosol] + ADP [cytosol] + beta-Lactose [cytosol] | several | 7.5.2.2 | CP010523_2_1892 or CP010523_2_2116 or CP010523_2_2295 or CP010523_2_299 or CP010523_2_3488 or CP010523_2_3956 or CP010523_2_4566 or CP010523_2_4816 or CP010523_2_853 | -
Lactose galactohydrolase | H2O + beta-Lactose => beta-D-Glucose + beta D-Galactose | cytosol | 3.2.1.108 | CP010523_2_2631 or CP010523_2_3951 or CP010523_2_4633 | -
Lactose galactohydrolase | H2O + beta-Lactose => D-Glucose + Galactose | cytosol | 3.2.1.108 | CP010523_2_2631 or CP010523_2_3951 or CP010523_2_4633 | -
Lacto-N-biose ABC transporter | H2O [cytosol] + ATP [cytosol] + Lacto-N-biose [extracellular space] => Phosphate [cytosol] + H+ [cytosol] + ADP [cytosol] + Lacto-N-biose [cytosol] | several | 7.5.2.2 | CP010523_2_1892 or CP010523_2_2116 or CP010523_2_2295 or CP010523_2_299 or CP010523_2_3488 or CP010523_2_3956 or CP010523_2_4566 or CP010523_2_4816 or CP010523_2_853 | -

Subsystem: LNT-DEGRADATION